One subsystem of Klebsiella_pneumoniae_subsp._pneumoniae_HS11286_Metacyc (JunGeng/Microbiota-D3), a genome-scale metabolic model of Klebsiella pneumoniae subsp. pneumoniae HS11286: 3 reactions and 4 genes.

1. histidase, EC 4.3.1.3
   L-histidine => ammonium + urocanate  (system)
   Genes: KPHS_16230

2. urocanase, EC 4.2.1.49
   urocanate + H2O => 4-imidazolone-5-propanoate  (system)
   Genes: KPHS_16210 or KPHS_16220

3. imidazolone-5-propionate hydrolase;imidazole propionase;imidazolonepropionase, EC 3.5.2.7
   4-imidazolone-5-propanoate + H2O => N-formimino-L-glutamate  (system)
   Genes: KPHS_16180
   Evidence: PMID 16990261

Subsystem: L-histidine degradation VI